One subsystem of . (ModelSEED/MicrobiomeNotebooks), a genome-scale metabolic model of Blautia wexlerae DSM 19850: 22 reactions and 21 genes.
The model file names no subsystems; reactions are grouped by the subsystem or pathway that their identifiers have in BiGG, VMH, KEGG or MetaCyc, so a group may be only a fragment of its pathway.

1. ATP:shikimate 3-phosphotransferase, EC 2.7.1.71
   ATP + Shikimate -> ADP + H+ + 3-phosphoshikimate  (cytosol)
   Genes: NMGHJI_00060 or NMGHJI_07865 or NMGHJI_11765

2. Phosphoenolpyruvate:3-phosphoshikimate 5-O-(1-carboxyvinyl)-transferase, EC 2.5.1.19
   Phosphoenolpyruvate + 3-phosphoshikimate <-> Phosphate + 5-O--1-Carboxyvinyl-3-phosphoshikimate  (cytosol)
   Genes: NMGHJI_07715

3. 5-O-(1-Carboxyvinyl)-3-phosphoshikimate phosphate-lyase (chorismate-forming), EC 4.2.3.5
   5-O--1-Carboxyvinyl-3-phosphoshikimate -> Phosphate + Chorismate  (cytosol)
   Genes: NMGHJI_07405

4. Chorismate pyruvate-lyase (amino-accepting), EC 4.1.3.27
   L-Glutamine + Chorismate -> Pyruvate + L-Glutamate + H+ + Anthranilate  (cytosol)
   Genes: NMGHJI_14925 and NMGHJI_14930

5. N-(5-Phospho-D-ribosyl)anthranilate:pyrophosphate phosphoribosyl-transferase, EC 2.4.2.18
   Anthranilate + PRPP -> PPi + H+ + N-5-phosphoribosyl-anthranilate  (cytosol)
   Genes: NMGHJI_14920

6. N-(5-Phospho-beta-D-ribosyl)anthranilate ketol-isomerase, EC 5.3.1.24
   N-5-phosphoribosyl-anthranilate <-> 1-(2-carboxyphenylamino)-1-deoxyribulose 5-phosphate  (cytosol)
   Genes: NMGHJI_14910

7. 1-(2-Carboxyphenylamino)-1-deoxy-D-ribulose-5-phosphate carboxy-lyase(cyclizing), EC 4.1.1.48
   H+ + 1-(2-carboxyphenylamino)-1-deoxyribulose 5-phosphate -> H2O + CO2 + Indoleglycerol phosphate  (cytosol)
   Genes: NMGHJI_14915

8. (1S,2R)-1-C-(indol-3-yl)glycerol 3-phosphate D-glyceraldehyde-3-phosphate-lyase, EC 4.1.2.8, 4.2.1.20
   Indoleglycerol phosphate <-> Glyceraldehyde3-phosphate + indol  (cytosol)
   Genes: NMGHJI_14905 and NMGHJI_14900

9. L-serine hydro-lyase (adding indole; L-tryptophan-forming), EC 4.2.1.122, 4.2.1.20
   L-Serine + indol -> H2O + L-Tryptophan  (cytosol)
   Genes: NMGHJI_14905 and NMGHJI_14900

10. Chorismate pyruvatemutase, EC 5.4.99.5
   Chorismate -> Prephenate  (cytosol)
   Genes: NMGHJI_06385 or NMGHJI_06385 or NMGHJI_07865

11. Prephenate:NAD+ oxidoreductase(decarboxylating), EC 1.3.1.12
   NAD + Prephenate -> NADH + CO2 + p-hydroxyphenylpyruvate  (cytosol)
   Genes: NMGHJI_07720 or NMGHJI_07715

12. Prephenate:NADP+ oxidoreductase(decarboxylating), EC 1.3.1.13
   NADP + Prephenate -> NADPH + CO2 + p-hydroxyphenylpyruvate  (cytosol)
   Genes: NMGHJI_07720

13. prephenate hydro-lyase (decarboxylating; phenylpyruvate-forming), EC 4.2.1.51, 4.2.1.91
   H+ + Prephenate -> H2O + CO2 + Phenylpyruvate  (cytosol)
   Genes: NMGHJI_06385 or NMGHJI_06385 or NMGHJI_07865

14. L-arogenate:2-oxoglutarate aminotransferase, EC 2.6.1.57, 2.6.1.78
   Oxaloacetate + Pretyrosine <-> L-Aspartate + Prephenate  (cytosol)
   Genes: NMGHJI_18180

15. chorismate pyruvate-lyase (amino-accepting; anthranilate-forming), EC 4.1.3.27
   NH3 + Chorismate -> H2O + Pyruvate + H+ + Anthranilate  (cytosol)
   Genes: NMGHJI_14925 and NMGHJI_14930

16. Shikimate:NADP+ 3-oxidoreductase, EC 1.1.1.25, 1.1.1.282
   NADP + Shikimate <-> NADPH + H+ + 3-Dehydroshikimate  (cytosol)
   Genes: NMGHJI_08205 or NMGHJI_14445 or NMGHJI_08205 or NMGHJI_14445

17. shikimate:NAD+ 3-oxidoreductase, EC 1.1.1.-, 1.1.1.282
   NAD + Shikimate <-> NADH + H+ + 3-Dehydroshikimate  (cytosol)
   Genes: NMGHJI_08205 or NMGHJI_14445

18. L-quinate:NAD+ 3-oxidoreductase, EC 1.1.1.24, 1.1.1.282
   NAD + Quinate <-> NADH + H+ + 5-Dehydroquinate  (cytosol)
   Genes: NMGHJI_08205 or NMGHJI_14445

19. 3-Dehydroquinate hydro-lyase, EC 4.2.1.10
   5-Dehydroquinate -> H2O + 3-Dehydroshikimate  (cytosol)
   Genes: NMGHJI_08200

20. L-quinate:NADP+ 3-oxidoreductase, EC 1.1.1.282
   NADP + Quinate <-> NADPH + H+ + 5-Dehydroquinate  (cytosol)
   Genes: NMGHJI_08205 or NMGHJI_14445

21. Phosphoenolpyruvate:D-erythrose-4-phosphate C-(1-carboxyvinyl)transferase (phosphate hydrolysing, 2-carboxy-2-oxoethyl-forming), EC 2.5.1.54, 4.1.2.15
   H2O + Phosphoenolpyruvate + D-Erythrose4-phosphate -> Phosphate + DAHP  (cytosol)
   Genes: NMGHJI_01980 or NMGHJI_14115

22. 2-Dehydro-3-deoxy-D-arabino-heptonate 7-phosphate phosphate-lyase (cyclyzing), EC 4.2.3.4
   DAHP -> Phosphate + 5-Dehydroquinate  (cytosol)
   Genes: NMGHJI_10405

Genes: NMGHJI_14905, NMGHJI_14900, NMGHJI_00060, NMGHJI_07865, NMGHJI_11765, NMGHJI_07720, NMGHJI_07715, NMGHJI_10405, NMGHJI_14925, NMGHJI_14930, NMGHJI_06385, NMGHJI_08205, NMGHJI_14445, NMGHJI_07405, NMGHJI_18180, NMGHJI_14910, NMGHJI_14920, NMGHJI_08200, NMGHJI_01980, NMGHJI_14115, NMGHJI_14915

Subsystem: Phenylalanine, tyrosine and tryptophan biosynthesis